Cardiolipin Biosynthesis CL(10:0/15:1(11Z)/18:1(9Z)/29:0) (PW004986)

Organism: Saccharomyces cerevisiae S288C
Source: YMDB

Reactions of these enzymes among the pathway's metabolites
1. PA(10:0/15:1(11Z)) + Hydrogen Ion + Cytidine triphosphate => Pyrophosphate + CDP-DG(10:0/15:1(11Z)); enzyme: Phosphatidate cytidylyltransferase (CDS1), Phosphatidate cytidylyltransferase, mitochondrial (TAM41)
2. CDP-DG(10:0/15:1(11Z)) + Glycerol 3-phosphate => PGP(16:0/16:0) + Hydrogen Ion + Cytidine monophosphate; enzyme: CDP-diacylglycerol--glycerol-3-phosphate 3-phosphatidyltransferase (PGS1)
3. PGP(16:0/16:0) + water => phosphate + PG(16:0/16:0); enzyme: Phosphatidylglycerophosphatase GEP4, mitochondrial (GEP4)
4. PG(16:0/16:0) + CDP-DG(18:1(9Z)/29:0) => Cytidine monophosphate + Hydrogen Ion + CL(10:0/15:1(11Z)/18:1(9Z)/29:0); enzyme: Cardiolipin synthase (CRD1)
5. CL(10:0/15:1(11Z)/18:1(9Z)/29:0) => 1-MLCL(0:0/16:0/16:0/16:0); enzyme: Cld1p (N1P9W4)
6. 2-MLCL(16:0/16:0/16:0/0:0) => CL(10:0/15:1(11Z)/18:1(9Z)/29:0); enzyme: Taz1p (N1NWI7)

Proteins
Probable 1-acyl-sn-glycerol-3-phosphate acyltransferase (SLC1, YDL052C, P33333); Glycerol-3-phosphate O-acyltransferase 1 (GPT1, YBL011W, P32784); Glycerol-3-phosphate O-acyltransferase 2 (GPT2, YKR067W, P36148); Lysophospholipid acyltransferase (ALE1, YOR175C, Q08548); CDP-diacylglycerol--glycerol-3-phosphate 3-phosphatidyltransferase (PGS1, YCL004W, P25578); Phosphatidate cytidylyltransferase (CDS1, YBR029C, P38221); Cardiolipin synthase (CRD1, YDL142C, Q07560); Lipase 5 (TGL5, YOR081C, Q12043); Lipase 4 (TGL4, YKR089C, P36165); Phosphatidylglycerophosphatase GEP4, mitochondrial (GEP4, YHR100C, P38812); Taz1p (N1NWI7); Cld1p (N1P9W4); Mitochondrial distribution and morphology protein 35 (MDM35, YKL053C-A, O60200); Mitochondrial distribution and morphology protein 10 (MDM10, YAL010C, P18409); Maintenance of mitochondrial morphology protein 1 (MMM1, YLL006W, P41800); Mitochondrial distribution and morphology protein 34 (MDM34, YGL219C, P53083); Phosphatidate cytidylyltransferase, mitochondrial (TAM41, YGR046W, P53230); Protein UPS1, mitochondrial (UPS1, YLR193C, Q05776); Lysophosphatidic acid:oleoyl-CoA acyltransferase 1 (LOA1, YPR139C, Q06508); Mitochondrial distribution and morphology protein 12 (MDM12, YOL009C, Q92328)

Metabolites
Coenzyme A; Glycerol 3-phosphate; Pyrophosphate; LPA(16:0/0:0); Cytidine triphosphate; Palmityl-CoA; Dihydroxyacetone phosphate; Cytidine monophosphate; NADPH; NADP; hexadec-2-enoyl-CoA; palmitoyl-CoA; hydron; water; phosphate; PA(16:0/16:1(9Z)); CL(10:0/15:1(11Z)/18:1(9Z)/29:0); 1-MLCL(0:0/16:0/16:0/16:0); 2-MLCL(16:0/16:0/16:0/0:0); CDP-DG(10:0/15:1(11Z)); CDP-DG(18:1(9Z)/29:0); PA(10:0/15:1(11Z)); PGP(16:0/16:0); PG(16:0/16:0); Glycerone phosphate